Cardiolipin Biosynthesis CL(18:1(9Z)/18:2(9Z,12Z)/20:3(5Z,8Z,11Z)/20:4(5Z,8Z,11Z,14Z)) (SMP0084899, PW085917)

Organism: Caenorhabditis elegans
Category: Metabolite Pathway / Metabolic

Steps
1. NADH + Dihydroxyacetone phosphate + Hydrogen Ion => NAD + Glycerol 3-phosphate; catalysed by Glycerol-3-phosphate dehydrogenase [NAD(+)], cytoplasmic (gpdh-2)
2. Oleoyl-CoA + Glycerol 3-phosphate => Coenzyme A + LPA(18:1(9Z)/0:0); catalysed by Probable glycerol-3-phosphate acyltransferase, mitochondrial (acl-6)
3. Linoleoyl-CoA + LPA(18:1(9Z)/0:0) => Coenzyme A + PA(18:1(9Z)/18:2(9Z,12Z)); catalysed by Putative 1-acyl-sn-glycerol-3-phosphate acyltransferase acl-1 (acl-1)
4. Transport: PA(18:1(9Z)/18:2(9Z,12Z)) [Mitochondrial Outer Membrane] => PA(18:1(9Z)/18:2(9Z,12Z)) [Mitochondrial Inner Membrane]
5. Cytidine triphosphate + PA(18:1(9Z)/18:2(9Z,12Z)) => CDP-DG(18:1(9Z)/18:2(9Z,12Z)) + Pyrophosphate; catalysed by Phosphatidate cytidylyltransferase (cdgs-1); EC 2.7.7.41
6. CDP-DG(18:1(9Z)/18:2(9Z,12Z)) + Glycerol 3-phosphate => Cytidine monophosphate + PGP(18:1(9Z)/18:2(9Z,12Z)); catalysed by CDP-diacylglycerol--glycerol-3-phosphate 3-phosphatidyltransferase (pgs-1); EC 2.7.8.5
7. Water + PGP(18:1(9Z)/18:2(9Z,12Z)) => PG(18:1(9Z)/18:2(9Z,12Z)) + Phosphate; catalysed by Uncharacterized protein (F13D11.3)
8. PG(18:1(9Z)/18:2(9Z,12Z)) + CDP-DG(20:3(5Z,8Z,11Z)/20:4(5Z,8Z,11Z,14Z)) => Cytidine monophosphate + CL(18:1(9Z)/18:2(9Z,12Z)/20:3(5Z,8Z,11Z)/20:4(5Z,8Z,11Z,14Z)); catalysed by Probable cardiolipin synthase (CMP-forming) (crls-1)

Linked pathways
Glycolysis via Dihydroxyacetone phosphate

Proteins
Probable glycerol-3-phosphate dehydrogenase 2 (gpdh-2, P34517); Probable cardiolipin synthase (CMP-forming) (crls-1, O01916); Uncharacterized protein (F13D11.3, Q19388); CDP-diacylglycerol--glycerol-3-phosphate 3-phosphatidyltransferase (pgs-1, Q9BL79); Phosphatidate cytidylyltransferase (cdgs-1, P53439); Putative 1-acyl-sn-glycerol-3-phosphate acyltransferase acl-1 (acl-1, Q93841); Probable glycerol-3-phosphate acyltransferase, mitochondrial (acl-6, Q22949)

Metabolites
CDP-DG(18:1(9Z)/18:2(9Z,12Z)); CDP-DG(20:3(5Z,8Z,11Z)/20:4(5Z,8Z,11Z,14Z)); CL(18:1(9Z)/18:2(9Z,12Z)/20:3(5Z,8Z,11Z)/20:4(5Z,8Z,11Z,14Z)); Coenzyme A; Cytidine monophosphate; Cytidine triphosphate; Dihydroxyacetone phosphate; Glycerol 3-phosphate; Hydrogen Ion; LPA(18:1(9Z)/0:0); Linoleoyl-CoA; NAD; NADH; Oleoyl-CoA; PA(18:1(9Z)/18:2(9Z,12Z)); PG(18:1(9Z)/18:2(9Z,12Z)); PGP(18:1(9Z)/18:2(9Z,12Z)); Phosphate; Pyrophosphate; Water

Description
Cardiolipin (CL) is an important component of the inner mitochondrial membrane where it constitutes about 20% of the total lipid composition. It is essential for the optimal function of numerous enzymes that are involved in mitochondrial energy metabolism (Wikipedia). Cardiolipin biosynthesis occurs mainly in the mitochondria, but there also exists an alternative synthesis route for CDP-diacylglycerol that takes place in the endoplasmic reticulum. This second route may supplement this pathway. All membrane-localized enzymes are coloured dark green in the image. First, dihydroxyacetone phosphate (or glycerone phosphate) from glycolysis is used by the cytosolic enzyme glycerol-3-phosphate dehydrogenase [NAD(+)] to synthesize sn-glycerol 3-phosphate. Second, the mitochondrial outer membrane enzyme glycerol-3-phosphate acyltransferase esterifies an acyl-group to the sn-1 position of sn-glycerol 3-phosphate to form 1-acyl-sn-glycerol 3-phosphate (lysophosphatidic acid or LPA). Third, the enzyme 1-acyl-sn-glycerol-3-phosphate acyltransferase converts LPA into phosphatidic acid (PA or 1,2-diacyl-sn-glycerol 3-phosphate) by esterifying an acyl-group to the sn-2 position of the glycerol backbone. PA is then transferred to the inner mitochondrial membrane to continue cardiolipin synthesis. Fourth, magnesium-dependent phosphatidate cytidylyltransferase catalyzes the conversion of PA into CDP-diacylglycerol. Fifth, CDP-diacylglycerol--glycerol-3-phosphate 3-phosphatidyltransferase synthesizes phosphatidylglycerophosphate (PGP). Sixth, phosphatidylglycerophosphatase and protein-tyrosine phosphatase dephosphorylates PGP to form phosphatidylglycerol (PG). Last, cardiolipin synthase catalyzes the synthesis of cardiolipin by transferring a phosphatidyl group from a second CDP-diacylglycerol to PG.

References
PMID 22409430, PMID 28978773, PMID 26121959, PMID 7906398, PMID 9851916, PMID 24449268